Vibrio-natriegens-CCUG16371-LB (27410/27410-2020-group-project-group-7_vibrio-natriegens): Carbohydrates and related molecules
Organism: Vibrio natriegens
13 reactions and 7 genes.
The model file names no subsystems; reactions are grouped by the subsystem or pathway that their identifiers have in BiGG, VMH, KEGG or MetaCyc, so a group may be only a fragment of its pathway.

1. Alpha amylase (AAMYL_1), EC 3.2.1.1
   Starch -> Dextrin  (extracellular space)
   Genes: WP_065303878.1

2. Aldehyde dehydrogenase  propanal  NAD (ALDD3)
   H2O + NAD+ + Propanal -> 2 H+ + NADH + Propionate (n-C3:0)  (cytosol)
   Genes: WP_065303942.1

3. Aldehyde dehydrogenase  aminoacetaldehyde  NAD (ALDD31_1)
   H2O + NAD+ + Aminoacetaldehyde -> Glycine + H+ + NADH  (cytosol)
   Genes: WP_065303942.1

4. Aldehyde dehydrogenase  hexanal  NAD (ALDD6), EC 1.2.1.3, 1.2.1.36, 1.2.1.48
   H2O + NAD+ + Hexanal -> 2 H+ + Hexanoate (n-C6:0) + NADH  (cytosol)
   Genes: WP_065303942.1

5. Arabinose reductase (ARABRr), EC 1.1.1.2, 1.1.1.21
   L-Arabinose + H+ + NADPH <-> NADP+ + L Arabinitol  (cytosol)
   Genes: WP_065303818.1

6. Beta glucosidase  cellobiose (BG_CELLB), EC 3.2.1.21, 3.2.1.74
   H2O + Cellobiose -> 2 D-Glucose  (extracellular space)
   Genes: WP_065302126.1

7. Beta glucosidase  methyl alpha D glucoside (BG_MADG), EC 3.2.1.21
   H2O + Alpha Methyl D glucoside -> D-Glucose + Methanol  (extracellular space)
   Genes: WP_065302126.1

8. Beta glucosidase (BG_MBDG), EC 3.2.1.21
   H2O + Beta Methylglucoside -> D-Glucose + Methanol  (extracellular space)
   Genes: WP_065302126.1

9. Glyoxalate carboligase (GLXCBL), EC 4.1.1.47
   2 Glyoxylate + H+ -> CO2 + 2 Hydroxy 3 oxopropanoate  (cytosol)

10. 2 hydroxy 3 oxopropionate reductase  NAD (HOXPRx), EC 1.1.1, 1.1.1.60
   (R)-Glycerate + NAD+ <-> H+ + NADH + 2 Hydroxy 3 oxopropanoate  (cytosol)
   Genes: WP_065303940.1

11. Inositol catabolic reactions  lumped (INSCR)
   ATP + 2-Inosose -> ADP + Dihydroxyacetone phosphate + 2 H+ + Malonate semialdehyde  (cytosol)

12. B phosphoglucomutase (PGMT_B), EC 5.4.2.6
   Beta D glucose 6 phosphate <-> Beta D Glucose 1 phosphate  (cytosol)
   Genes: WP_081281046.1

13. Salicin 6 phosphate glucohydrolase (S6PG), EC 3.2.1.86
   H2O + Salicin 6-phosphate -> D-Glucose 6-phosphate + 2 Hydroxymethyl phenol  (cytosol)
   Genes: WP_065303315.1